OVCAR_5_Zielinski_2017_core (PhysiCelldFBA/dfba_sbml_models): Steroid biosynthesis
Organism: Homo sapiens
6 reactions and 7 genes.
The model file names no subsystems; reactions are grouped by the subsystem or pathway that their identifiers have in BiGG, VMH, KEGG or MetaCyc, so a group may be only a fragment of its pathway.

reaction | equation | compartment | EC | gene rule | PMID
HMGCOARx: Hydroxymethylglutaryl CoA reductase (ir) | 2 H+ + Hydroxymethylglutaryl-CoA + 2 NADPH → CoA + (R)-Mevalonate + 2 NADP+ | peroxisome | 1.1.1.34 | HMGCR | -
MEVK1x: mevalonate kinase (atp) | ATP + (R)-Mevalonate → (R)-5-Phosphomevalonate + ADP + H+ | peroxisome | 2.7.1.36 | MVK | -
PMEVKx: phosphomevalonate kinase | (R)-5-Phosphomevalonate + ATP → (R)-5-Diphosphomevalonate + ADP | peroxisome | 2.7.4.2 | PMVK | -
DPMVDx: diphosphomevalonate decarboxylase | (R)-5-Diphosphomevalonate + ATP → ADP + CO2 + Isopentenyl diphosphate + Phosphate | peroxisome | 4.1.1.33 | MVD | -
IPDDIx: isopentenyl-diphosphate D-isomerase | Isopentenyl diphosphate ⇌ Dimethylallyl diphosphate | peroxisome | 5.3.3.2 | IDI1 or IDI2 | -
LNSTLSr: lanosterol synthase | (S)-Squalene-2,3-epoxide → Lanosterol | endoplasmic reticulum | 5.4.99.7 | LSS | -